Nucleotide metabolism - Paramicrobacterium chengjingii
KEGG pathway mchn01232
Organism: Paramicrobacterium chengjingii (Prokaryotes > Bacteria > Actinomycetota > Paramicrobacterium)
Genes are placed on KEGG's reference pathway by orthology. The organism may not use every step.
Class: Pathway map

Deoxyribonucleotide biosynthesis, ADP/GDP/CDP/UDP => dATP/dGTP/dCTP/dUTP (module M00053, complete in this genome)
Step 1: ADP => dADP. dADP + Thioredoxin disulfide + H2O <=> Thioredoxin + ADP (R02017, EC 1.17.4.1). Catalysed by ribonucleoside-diphosphate reductase alpha chain: nrdE (HCR76_10765); ribonucleoside-diphosphate reductase beta chain: nrdF (HCR76_10760).
Step 2: dADP <=> dATP. ATP + dADP <=> ADP + dATP (R01137, EC 2.7.4.6). Catalysed by nucleoside-diphosphate kinase: ndk (HCR76_09065).
Step 3: New starting compound: GDP => dGDP. dGDP + Thioredoxin disulfide + H2O <=> GDP + Thioredoxin (R02019, EC 1.17.4.1). Catalysed by ribonucleoside-diphosphate reductase alpha chain: nrdE; ribonucleoside-diphosphate reductase beta chain: nrdF.
Step 4: dGDP <=> dGTP. ATP + dGDP <=> ADP + dGTP (R01857, EC 2.7.4.6). Catalysed by nucleoside-diphosphate kinase: ndk.
Step 5: New starting compound: CDP => dCDP. dCDP + Thioredoxin disulfide + H2O <=> Thioredoxin + CDP (R02024, EC 1.17.4.1). Catalysed by ribonucleoside-diphosphate reductase alpha chain: nrdE; ribonucleoside-diphosphate reductase beta chain: nrdF.
Step 6: dCDP <=> dCTP. ATP + dCDP <=> ADP + dCTP (R02326, EC 2.7.4.6). Catalysed by nucleoside-diphosphate kinase: ndk.
Step 7: New starting compound: UDP <=> dUDP. dUDP + Thioredoxin disulfide + H2O <=> Thioredoxin + UDP (R02018, EC 1.17.4.1). Catalysed by ribonucleoside-diphosphate reductase alpha chain: nrdE; ribonucleoside-diphosphate reductase beta chain: nrdF.
Step 8: dUDP <=> dUTP. ATP + dUDP <=> ADP + dUTP (R02331, EC 2.7.4.6). Catalysed by nucleoside-diphosphate kinase: ndk.

Guanine ribonucleotide biosynthesis, IMP => GDP,GTP (module M00050, complete in this genome)
Step 1: IMP => Xanthosine 5'-phosphate. IMP + NAD+ + H2O <=> Xanthosine 5'-phosphate + NADH + H+ (R01130, EC 1.1.1.205). Catalysed by IMP dehydrogenase: guaB (HCR76_03745), HCR76_03780.
Step 2: Xanthosine 5'-phosphate => GMP. ATP + Xanthosine 5'-phosphate + Ammonia <=> AMP + Diphosphate + GMP (R01230, EC 6.3.5.2). Catalysed by GMP synthase (glutamine-hydrolysing): guaA (HCR76_03815). Alternatively: ATP + Xanthosine 5'-phosphate + L-Glutamine + H2O <=> AMP + Diphosphate + GMP + L-Glutamate (R01231, EC 6.3.5.2). Catalysed by GMP synthase (glutamine-hydrolysing): guaA.
Step 3: GMP <=> GDP. ATP + GMP <=> ADP + GDP (R00332, EC 2.7.4.8). Catalysed by guanylate kinase: gmk (HCR76_08240).
Step 4: GDP <=> GTP. ATP + GDP <=> ADP + GTP (R00330, EC 2.7.4.6). Catalysed by nucleoside-diphosphate kinase: ndk.

Pyrimidine ribonucleotide biosynthesis, UMP => UDP/UTP,CDP/CTP (module M00052, complete in this genome)
Step 1: UMP <=> UDP. ATP + UMP <=> ADP + UDP (R00158, EC 2.7.4.22). Catalysed by uridylate kinase: HCR76_07235.
Step 2: UDP <=> UTP. ATP + UDP <=> ADP + UTP (R00156, EC 2.7.4.6). Catalysed by nucleoside-diphosphate kinase: ndk.
Step 3: UTP => CTP. ATP + UTP + Ammonia <=> ADP + Orthophosphate + CTP (R00571, EC 6.3.4.2). Catalysed by CTP synthase: HCR76_09450. Alternatively: ATP + UTP + L-Glutamine + H2O <=> ADP + Orthophosphate + CTP + L-Glutamate (R00573, EC 6.3.4.2). Catalysed by CTP synthase: HCR76_09450.
Step 4: CTP <=> CDP. ATP + CDP <=> ADP + CTP (R00570, EC 2.7.4.6). Catalysed by nucleoside-diphosphate kinase: ndk.

Adenine ribonucleotide degradation, AMP => Urate (module M00958, complete in this genome)
Step 1: AMP => IMP. Reaction R00181. No gene is listed for this step.
Step 2: IMP => Inosine. IMP + H2O <=> Inosine + Orthophosphate (R01126, EC 3.1.3.5). Catalysed by 5'-nucleotidase: HCR76_12305; 5'-nucleotidase: HCR76_13090.
Step 3: From the substrate of step 1: AMP => Adenosine. AMP + H2O <=> Adenosine + Orthophosphate (R00183, EC 3.1.3.5). Catalysed by 5'-nucleotidase: HCR76_12305; 5'-nucleotidase: HCR76_13090.
Step 4: Adenosine => Inosine. Adenosine + H2O <=> Inosine + Ammonia (R01560, EC 3.5.4.4). Catalysed by adenosine deaminase: HCR76_04590.
Step 5: Inosine <=> Hypoxanthine. Inosine + Orthophosphate <=> Hypoxanthine + alpha-D-Ribose 1-phosphate (R01863, EC 2.4.2.1). Catalysed by purine-nucleoside phosphorylase: HCR76_04630.
Step 6: Hypoxanthine => Xanthine. Hypoxanthine + NAD+ + H2O <=> Xanthine + NADH + H+ (R01768, EC 1.17.1.4). Catalysed by xanthine dehydrogenase small subunit: HCR76_02975; xanthine dehydrogenase large subunit: xdhB (HCR76_02970).
Step 7: Xanthine => Urate. Xanthine + NAD+ + H2O <=> Urate + NADH + H+ (R02103, EC 1.17.1.4). Catalysed by xanthine dehydrogenase small subunit: HCR76_02975; xanthine dehydrogenase large subunit: xdhB.

Adenine ribonucleotide biosynthesis, IMP => ADP,ATP (module M00049, complete in this genome)
Step 1: IMP => N6-(1,2-Dicarboxyethyl)-AMP. GTP + IMP + L-Aspartate <=> GDP + Orthophosphate + N6-(1,2-Dicarboxyethyl)-AMP (R01135, EC 6.3.4.4). Catalysed by adenylosuccinate synthase: HCR76_13025.
Step 2: N6-(1,2-Dicarboxyethyl)-AMP => AMP. N6-(1,2-Dicarboxyethyl)-AMP <=> Fumarate + AMP (R01083, EC 4.3.2.2). Catalysed by adenylosuccinate lyase: purB (HCR76_13710).
Step 3: AMP <=> ADP. ATP + AMP <=> 2 ADP (R00127, EC 2.7.4.3). Catalysed by adenylate kinase: HCR76_03495.
Step 4: ADP <=> ATP. ATP + NDP <=> ADP + Nucleoside triphosphate (R00331, EC 2.7.4.6). Catalysed by nucleoside-diphosphate kinase: ndk.

Pyrimidine deoxyribonucleotide biosynthesis, UDP => dTTP (module M00938, partly present)
Step 1: UDP <=> dUDP. Reaction R02018 (nrdE, nrdF), as in step 7 of module M00053.
Step 2: dUDP <=> dUTP. Reaction R02331 (ndk), as in step 8 of module M00053.
Step 3: dUTP => dUMP. dUTP + H2O <=> dUMP + Diphosphate (R02100, EC 3.6.1.23). Catalysed by dUTP diphosphatase: dut (HCR76_08520).
Step 4: dUMP => dTMP. dUMP + 5,10-Methylenetetrahydrofolate <=> Dihydrofolate + dTMP (R02101, EC 2.1.1.45). Catalysed by thymidylate synthase: HCR76_13325.
Step 5: dTMP => dTDP. Reaction R02094. No gene is listed for this step.
Step 6: dTDP <=> dTTP. ATP + dTDP <=> ADP + dTTP (R02093, EC 2.7.4.6). Catalysed by nucleoside-diphosphate kinase: ndk.

Guanine ribonucleotide degradation, GMP => Urate (module M00959, partly present)
Step 1: GMP => Guanosine. GMP + H2O <=> Guanosine + Orthophosphate (R01227, EC 3.1.3.5). Catalysed by 5'-nucleotidase: HCR76_12305; 5'-nucleotidase: HCR76_13090.
Step 2: Guanosine <=> Guanine. Guanosine + Orthophosphate <=> Guanine + alpha-D-Ribose 1-phosphate (R02147, EC 2.4.2.1). Catalysed by purine-nucleoside phosphorylase: HCR76_04630.
Step 3: Guanine => Xanthine. Reaction R01676. No gene is listed for this step.
Step 4: Xanthine => Urate. Reaction R02103 (HCR76_02975, xdhB), as in step 7 of module M00958.

Further reactions
* Adenine <=> AMP. AMP + Diphosphate <=> Adenine + 5-Phospho-alpha-D-ribose 1-diphosphate (R00190, EC 2.4.2.7). Catalysed by adenine phosphoribosyltransferase: HCR76_09875.
* Hypoxanthine => IMP. IMP + Diphosphate <=> Hypoxanthine + 5-Phospho-alpha-D-ribose 1-diphosphate (R01132, EC 2.4.2.8). Catalysed by hypoxanthine phosphoribosyltransferase: hpt (HCR76_12430).
* GMP => IMP. IMP + Ammonia + NADP+ <=> GMP + NADPH + H+ (R01134, EC 1.7.1.7). Catalysed by GMP reductase: HCR76_10540.
* dGTP => Deoxyguanosine. dGTP + H2O <=> Deoxyguanosine + Triphosphate (R01856, EC 3.1.5.1). Catalysed by dGTPase: HCR76_08785, dgt (HCR76_13975).
* dGMP => Deoxyguanosine. dGMP + H2O <=> Deoxyguanosine + Orthophosphate (R01968, EC 3.1.3.5). Catalysed by 5'-nucleotidase: HCR76_12305; 5'-nucleotidase: HCR76_13090.
* Deoxyguanosine <=> Guanine. Deoxyguanosine + Orthophosphate <=> Guanine + 2-Deoxy-D-ribose 1-phosphate (R01969, EC 2.4.2.1). Catalysed by purine-nucleoside phosphorylase: HCR76_04630.
* Guanine => GMP. GMP + Diphosphate <=> Guanine + 5-Phospho-alpha-D-ribose 1-diphosphate (R01229, EC 2.4.2.8). Catalysed by hypoxanthine phosphoribosyltransferase: hpt.
* dGMP <=> dGDP. ATP + dGMP <=> ADP + dGDP (R02090, EC 2.7.4.8). Catalysed by guanylate kinase: gmk.
* Uracil => UMP. UMP + Diphosphate <=> Uracil + 5-Phospho-alpha-D-ribose 1-diphosphate (R00966, EC 2.4.2.9). Catalysed by uracil phosphoribosyltransferase: upp (HCR76_02635); pyrimidine operon attenuation protein / uracil phosphoribosyltransferase: pyrR (HCR76_08275).
* UMP => Uridine. UMP + H2O <=> Uridine + Orthophosphate (R00963, EC 3.1.3.5). Catalysed by 5'-nucleotidase: HCR76_12305; 5'-nucleotidase: HCR76_13090.
* CMP => Cytidine. CMP + H2O <=> Cytidine + Orthophosphate (R00511, EC 3.1.3.5). Catalysed by 5'-nucleotidase: HCR76_12305; 5'-nucleotidase: HCR76_13090.
* CMP <=> CDP. ATP + CMP <=> ADP + CDP (R00512, EC 2.7.4.25). Catalysed by CMP/dCMP kinase: cmk (HCR76_09410).
* Cytidine => Uridine. Cytidine + H2O <=> Uridine + Ammonia (R01878, EC 3.5.4.5). Catalysed by cytidine deaminase: HCR76_04515, HCR76_15095.
* dUMP => Deoxyuridine. dUMP + H2O <=> Deoxyuridine + Orthophosphate (R02102, EC 3.1.3.5). Catalysed by 5'-nucleotidase: HCR76_12305; 5'-nucleotidase: HCR76_13090.
* Deoxyuridine => dUMP. ATP + Deoxyuridine <=> ADP + dUMP (R02099, EC 2.7.1.21). Catalysed by thymidine kinase: HCR76_11625.
* dCMP => Deoxycytidine. dCMP + H2O <=> Deoxycytidine + Orthophosphate (R01664, EC 3.1.3.5). Catalysed by 5'-nucleotidase: HCR76_12305; 5'-nucleotidase: HCR76_13090.
* dCMP <=> dCDP. ATP + dCMP <=> ADP + dCDP (R01665, EC 2.7.4.25). Catalysed by CMP/dCMP kinase: cmk.
* Deoxycytidine => Deoxyuridine. Deoxycytidine + H2O <=> Deoxyuridine + Ammonia (R02485, EC 3.5.4.5). Catalysed by cytidine deaminase: HCR76_04515, HCR76_15095.
* dCTP => dUTP. dCTP + H2O <=> dUTP + Ammonia (R02325, EC 3.5.4.13). Catalysed by dCTP deaminase: HCR76_13485.
* dTMP => Thymidine. dTMP + H2O <=> Thymidine + Orthophosphate (R01569, EC 3.1.3.5). Catalysed by 5'-nucleotidase: HCR76_12305; 5'-nucleotidase: HCR76_13090.
* Thymidine => dTMP. ATP + Thymidine <=> ADP + dTMP (R01567, EC 2.7.1.21). Catalysed by thymidine kinase: HCR76_11625.
* Thymidine <=> Thymine. Thymidine + Orthophosphate <=> Thymine + 2-Deoxy-D-ribose 1-phosphate (R01570, EC 2.4.2.4). Catalysed by thymidine phosphorylase: HCR76_04520.
* dTTP => dTMP. dTTP + H2O <=> dTMP + Diphosphate (R11323, EC 3.6.1.-). Catalysed by nucleoside triphosphate pyrophosphatase: maf (HCR76_04675).
* Adenosine <=> Adenine. Adenosine + Orthophosphate <=> Adenine + alpha-D-Ribose 1-phosphate (R01561, EC 2.4.2.1). Catalysed by purine-nucleoside phosphorylase: HCR76_04630.
* Xanthine => Xanthosine 5'-phosphate. Xanthosine 5'-phosphate + Diphosphate <=> Xanthine + 5-Phospho-alpha-D-ribose 1-diphosphate (R02142, EC 2.4.2.8). Catalysed by hypoxanthine phosphoribosyltransferase: hpt.
* Xanthosine 5'-phosphate => Xanthosine. Xanthosine 5'-phosphate + H2O <=> Xanthosine + Orthophosphate (R02719, EC 3.1.3.5). Catalysed by 5'-nucleotidase: HCR76_12305; 5'-nucleotidase: HCR76_13090.
* Xanthosine <=> Xanthine. Xanthosine + Orthophosphate <=> Xanthine + alpha-D-Ribose 1-phosphate (R02297, EC 2.4.2.1). Catalysed by purine-nucleoside phosphorylase: HCR76_04630.
* UTP => UMP. UTP + H2O <=> UMP + Diphosphate (R00662, EC 3.6.1.-). Catalysed by nucleoside triphosphate pyrophosphatase: maf.
* CTP => CMP. CTP + H2O <=> CMP + Diphosphate (R00515, EC 3.6.1.-). Catalysed by nucleoside triphosphate pyrophosphatase: maf.
* XTP => Xanthosine 5'-phosphate. XTP + H2O <=> Xanthosine 5'-phosphate + Diphosphate (R02720, EC 3.6.1.66). Catalysed by XTP/dITP diphosphohydrolase: rdgB (HCR76_06435).
* dIDP <=> dITP. ATP + dIDP <=> ADP + dITP (R03530, EC 2.7.4.6). Catalysed by nucleoside-diphosphate kinase: ndk.
* dITP => 2'-Deoxyinosine 5'-phosphate. dITP + H2O <=> 2'-Deoxyinosine 5'-phosphate + Diphosphate (R03531, EC 3.6.1.66). Catalysed by XTP/dITP diphosphohydrolase: rdgB.
* 2'-Deoxyinosine 5'-phosphate => Deoxyinosine. 2'-Deoxyinosine 5'-phosphate + H2O <=> Deoxyinosine + Orthophosphate (R12958, EC 3.1.3.5). Catalysed by 5'-nucleotidase: HCR76_12305; 5'-nucleotidase: HCR76_13090.
* Deoxyinosine <=> Hypoxanthine. Deoxyinosine + Orthophosphate <=> Hypoxanthine + 2-Deoxy-D-ribose 1-phosphate (R02748, EC 2.4.2.1). Catalysed by purine-nucleoside phosphorylase: HCR76_04630.
* IDP <=> ITP. ATP + IDP <=> ADP + ITP (R00722, EC 2.7.4.6). Catalysed by nucleoside-diphosphate kinase: ndk.
* dAMP <=> dADP. ATP + dAMP <=> ADP + dADP (R01547, EC 2.7.4.3). Catalysed by adenylate kinase: HCR76_03495.
* dAMP => Deoxyadenosine. dAMP + H2O <=> Deoxyadenosine + Orthophosphate (R02088, EC 3.1.3.5). Catalysed by 5'-nucleotidase: HCR76_12305; 5'-nucleotidase: HCR76_13090.
* Deoxyadenosine => Deoxyinosine. Deoxyadenosine + H2O <=> Deoxyinosine + Ammonia (R02556, EC 3.5.4.4). Catalysed by adenosine deaminase: HCR76_04590.
* Deoxyadenosine <=> Adenine. Deoxyadenosine + Orthophosphate <=> Adenine + 2-Deoxy-D-ribose 1-phosphate (R02557, EC 2.4.2.1). Catalysed by purine-nucleoside phosphorylase: HCR76_04630.

Modules complete in this genome
* Adenine ribonucleotide biosynthesis, IMP => ADP,ATP (M00049)
* Guanine ribonucleotide biosynthesis, IMP => GDP,GTP (M00050)
* Pyrimidine ribonucleotide biosynthesis, UMP => UDP/UTP,CDP/CTP (M00052)
* Deoxyribonucleotide biosynthesis, ADP/GDP/CDP/UDP => dATP/dGTP/dCTP/dUTP (M00053)
* Adenine ribonucleotide degradation, AMP => Urate (M00958)
